A KEGG organism pathway
Organism: Bacillus caldolyticus (Prokaryotes > Bacteria > Bacilli > Geobacillus) (part 1 of 2)
Genes are placed on KEGG's reference pathway by orthology. The organism may not use every step.

Reaction sequence 1:
(1) D-Fructose 6-phosphate + D-Glyceraldehyde 3-phosphate <=> D-Erythrose 4-phosphate + D-Xylulose 5-phosphate (R01067, EC 2.2.1.1). Catalysed by transketolase: tkt (CWI35_03555).
(2) D-Erythrose 4-phosphate + D-Fructose 6-phosphate <=> Sedoheptulose 7-phosphate + D-Glyceraldehyde 3-phosphate. Sedoheptulose 7-phosphate + D-Glyceraldehyde 3-phosphate <=> D-Erythrose 4-phosphate + D-Fructose 6-phosphate (R08575, EC 2.2.1.2). Catalysed by transaldolase: fsa (CWI35_11105).
(3) Sedoheptulose 7-phosphate + D-Glyceraldehyde 3-phosphate <=> D-Ribose 5-phosphate + D-Xylulose 5-phosphate (R01641, EC 2.2.1.1). Catalysed by transketolase: tkt.
(4) D-Xylulose 5-phosphate <=> D-Ribulose 5-phosphate. D-Ribulose 5-phosphate <=> D-Xylulose 5-phosphate (R01529, EC 5.1.3.1). Catalysed by ribulose-phosphate 3-epimerase: CWI35_04375.
(5) D-Ribulose 5-phosphate <=> D-Ribose 5-phosphate. D-Ribose 5-phosphate <=> D-Ribulose 5-phosphate (R01056, EC 5.3.1.6). Catalysed by ribose 5-phosphate isomerase B: rpiB (CWI35_11185).

Reaction sequence 2:
(1) Sulfate <=> Adenylyl sulfate. ATP + Sulfate <=> Diphosphate + Adenylyl sulfate (R00529, EC 2.7.7.4). Catalysed by sulfate adenylyltransferase: sat (CWI35_08005).
(2) Adenylyl sulfate <=> 3'-Phosphoadenylyl sulfate. ATP + Adenylyl sulfate <=> ADP + 3'-Phosphoadenylyl sulfate (R00509, EC 2.7.1.25). Catalysed by adenylylsulfate kinase: cysC (CWI35_08010).
(3) 3'-Phosphoadenylyl sulfate <=> Sulfite. Thioredoxin + 3'-Phosphoadenylyl sulfate <=> Thioredoxin disulfide + Sulfite + Adenosine 3',5'-bisphosphate (R02021, EC 1.8.4.8). Catalysed by phosphoadenosine phosphosulfate reductase: CWI35_07995.
(4) Sulfite <=> Hydrogen sulfide. Hydrogen sulfide + 3 NADP+ + 3 H2O <=> Sulfite + 3 NADPH + 3 H+ (R00858, EC 1.8.1.2). Catalysed by sulfite reductase (NADPH) flavoprotein alpha-component: CWI35_03145; sulfite reductase (NADPH) hemoprotein beta-component: CWI35_03140.

Reaction sequence 3:
(1) Nitrate <=> Nitrite. Nitrite + Acceptor + H2O <=> Nitrate + Reduced acceptor (R00798, EC 1.7.99.-). Catalysed by nitrate reductase / nitrite oxidoreductase, alpha subunit: CWI35_01055; nitrate reductase / nitrite oxidoreductase, beta subunit: narH (CWI35_01050); assimilatory nitrate reductase catalytic subunit: CWI35_00850; nitrate reductase gamma subunit: narI (CWI35_01040).
(2) Nitrite <=> Ammonia. Ammonia + 3 NAD+ + 2 H2O <=> Nitrite + 3 NADH + 3 H+ (R00787, EC 1.7.1.4). Catalysed by nitrite reductase [NAD(P)H] small subunit: nirD (CWI35_00845); nitrite reductase [NAD(P)H] large subunit: CWI35_00840. Alternatively: Ammonia + 3 NADP+ + 2 H2O <=> Nitrite + 3 NADPH + 3 H+ (R00789, EC 1.7.1.4). Catalysed by nitrite reductase [NAD(P)H] small subunit: nirD; nitrite reductase [NAD(P)H] large subunit: CWI35_00840.

Reaction sequence 4:
(1) Acetyl-CoA <=> Acetyl phosphate. Acetyl-CoA + Orthophosphate <=> CoA + Acetyl phosphate (R00230, EC 2.3.1.8). Catalysed by phosphate acetyltransferase: pta (CWI35_10945); putative phosphotransacetylase: CWI35_05340.
(2) Acetyl phosphate <=> Acetate. ATP + Acetate <=> ADP + Acetyl phosphate (R00315, EC 2.7.2.1). Catalysed by acetate kinase: CWI35_14315.

Reaction sequence 5 (genes listed for only part of it):
(1) CO2 + D-Ribulose 1,5-bisphosphate <=> 3-Phospho-D-glycerate. Reaction R00024. No gene is listed for this step.
(2) 3-Phospho-D-glycerate <=> 3-Phospho-D-glyceroyl phosphate. ATP + 3-Phospho-D-glycerate <=> ADP + 3-Phospho-D-glyceroyl phosphate (R01512, EC 2.7.2.3). Catalysed by phosphoglycerate kinase: pgk (CWI35_12690).
(3) 3-Phospho-D-glyceroyl phosphate <=> D-Glyceraldehyde 3-phosphate. D-Glyceraldehyde 3-phosphate + Orthophosphate + NAD+ <=> 3-Phospho-D-glyceroyl phosphate + NADH + H+ (R01061, EC 1.2.1.12, 1.2.1.59). Catalysed by glyceraldehyde 3-phosphate dehydrogenase (phosphorylating): gap (CWI35_12685); glyceraldehyde-3-phosphate dehydrogenase (NAD(P)+) (phosphorylating): CWI35_14570. Alternatively: D-Glyceraldehyde 3-phosphate + Orthophosphate + NADP+ <=> 3-Phospho-D-glyceroyl phosphate + NADPH + H+ (R01063, EC 1.2.1.59). Catalysed by glyceraldehyde-3-phosphate dehydrogenase (NAD(P)+) (phosphorylating): CWI35_14570.
(4) D-Glyceraldehyde 3-phosphate <=> Glycerone phosphate (R01015, EC 5.3.1.1). Catalysed by triosephosphate isomerase (TIM): CWI35_12695.
(5) D-Glyceraldehyde 3-phosphate + Glycerone phosphate <=> D-Fructose 1,6-bisphosphate. D-Fructose 1,6-bisphosphate <=> Glycerone phosphate + D-Glyceraldehyde 3-phosphate (R01068, EC 4.1.2.13). Catalysed by fructose-bisphosphate aldolase, class II: fba (CWI35_11100).
(6) D-Fructose 1,6-bisphosphate <=> D-Fructose 6-phosphate. D-Fructose 1,6-bisphosphate + H2O <=> D-Fructose 6-phosphate + Orthophosphate (R00762, EC 3.1.3.11). Catalysed by fructose-1,6-bisphosphatase II: glpX (CWI35_11115).
(7) D-Fructose 6-phosphate + D-Glyceraldehyde 3-phosphate <=> D-Erythrose 4-phosphate + D-Xylulose 5-phosphate. Reaction R01067 (tkt), as in step 1 of reaction sequence 1.
(8) D-Erythrose 4-phosphate + Glycerone phosphate <=> Sedoheptulose 1,7-bisphosphate. Sedoheptulose 1,7-bisphosphate <=> Glycerone phosphate + D-Erythrose 4-phosphate (R01829, EC 4.1.2.13). Catalysed by fructose-bisphosphate aldolase, class II: fba.
(9) From the product of step 7: D-Erythrose 4-phosphate + D-Fructose 6-phosphate <=> Sedoheptulose 7-phosphate + D-Glyceraldehyde 3-phosphate. Reaction R08575 (fsa), as in step 2 of reaction sequence 1.
(10) From the product of step 8: Sedoheptulose 1,7-bisphosphate <=> Sedoheptulose 7-phosphate. Reaction R01845. No gene is listed for this step.
(11) Sedoheptulose 7-phosphate + D-Glyceraldehyde 3-phosphate <=> D-Ribose 5-phosphate + D-Xylulose 5-phosphate. Reaction R01641 (tkt), as in step 3 of reaction sequence 1.
(12) D-Ribose 5-phosphate <=> D-Ribulose 5-phosphate. Reaction R01056 (rpiB), as in step 5 of reaction sequence 1.
(13) From the product of step 11: D-Xylulose 5-phosphate <=> D-Ribulose 5-phosphate. Reaction R01529 (CWI35_04375), as in step 4 of reaction sequence 1.
(14) D-Ribulose 5-phosphate <=> D-Ribulose 1,5-bisphosphate. Reaction R01523. No gene is listed for this step.

Reaction sequence 6 (genes listed for only part of it):
(1) beta-D-Glucose 6-phosphate <=> D-Glucono-1,5-lactone 6-phosphate. beta-D-Glucose 6-phosphate + NADP+ <=> D-Glucono-1,5-lactone 6-phosphate + NADPH + H+ (R02736, EC 1.1.1.363, 1.1.1.49). Catalysed by glucose-6-phosphate 1-dehydrogenase: CWI35_16755. Alternatively: beta-D-Glucose 6-phosphate + NAD+ <=> D-Glucono-1,5-lactone 6-phosphate + NADH + H+ (R10907, EC 1.1.1.363). Catalysed by glucose-6-phosphate 1-dehydrogenase: CWI35_16755.
(2) D-Glucono-1,5-lactone 6-phosphate <=> 6-Phospho-D-gluconate. Reaction R02035. No gene is listed for this step.
(3) 6-Phospho-D-gluconate <=> D-Ribulose 5-phosphate. 6-Phospho-D-gluconate + NADP+ <=> D-Ribulose 5-phosphate + CO2 + NADPH + H+ (R01528, EC 1.1.1.44). Catalysed by 6-phosphogluconate dehydrogenase: CWI35_16705. Alternatively: 6-Phospho-D-gluconate + NAD+ <=> D-Ribulose 5-phosphate + CO2 + NADH + H+ (R10221, EC 1.1.1.343). Catalysed by 6-phosphogluconate dehydrogenase: CWI35_16705.
(4) D-Ribulose 5-phosphate <=> D-Xylulose 5-phosphate. Reaction R01529 (CWI35_04375), as in step 4 of reaction sequence 1.
(5) From the product of step 3: D-Ribulose 5-phosphate <=> D-Ribose 5-phosphate. Reaction R01056 (rpiB), as in step 5 of reaction sequence 1.
(6) D-Ribose 5-phosphate + D-Xylulose 5-phosphate <=> Sedoheptulose 7-phosphate + D-Glyceraldehyde 3-phosphate. Reaction R01641 (tkt), as in step 3 of reaction sequence 1.
(7) Sedoheptulose 7-phosphate + D-Glyceraldehyde 3-phosphate <=> D-Erythrose 4-phosphate + D-Fructose 6-phosphate. Reaction R08575 (fsa), as in step 2 of reaction sequence 1.
(8) D-Erythrose 4-phosphate + D-Xylulose 5-phosphate <=> D-Fructose 6-phosphate + D-Glyceraldehyde 3-phosphate. Reaction R01067 (tkt), as in step 1 of reaction sequence 1.
(9) D-Fructose 6-phosphate <=> alpha-D-Glucose 6-phosphate. alpha-D-Glucose 6-phosphate <=> D-Fructose 6-phosphate (R13199, EC 5.3.1.9). Catalysed by glucose-6-phosphate isomerase: CWI35_13500.
(10) alpha-D-Glucose 6-phosphate <=> beta-D-Glucose 6-phosphate (R02739, EC 5.3.1.9). Catalysed by glucose-6-phosphate isomerase: CWI35_13500.

Reaction sequence 7 (genes listed for only part of it):
(1) Acetyl-CoA <=> Pyruvate. 2 Reduced ferredoxin + Acetyl-CoA + CO2 + 2 H+ <=> 2 Oxidized ferredoxin + Pyruvate + CoA (R01196, EC 1.2.7.11). Catalysed by 2-oxoglutarate/2-oxoacid ferredoxin oxidoreductase subunit alpha: CWI35_03720; 2-oxoglutarate/2-oxoacid ferredoxin oxidoreductase subunit beta: CWI35_03715.
(2) Pyruvate <=> Phosphoenolpyruvate. Reaction R00199 or R00206. No gene is listed for this step.
(3) Phosphoenolpyruvate <=> Oxaloacetate. Reaction R00345. No gene is listed for this step.
Alternative to steps 2-3: Pyruvate <=> Oxaloacetate. ATP + Pyruvate + HCO3- <=> ADP + Orthophosphate + Oxaloacetate (R00344, EC 6.4.1.1). Catalysed by pyruvate carboxylase: pyc (CWI35_04825).
(4) Oxaloacetate <=> (S)-Malate. (S)-Malate + NAD+ <=> Oxaloacetate + NADH + H+ (R00342, EC 1.1.1.37). Catalysed by malate dehydrogenase: mdh (CWI35_14530).
(5) (S)-Malate <=> Fumarate. (S)-Malate <=> Fumarate + H2O (R01082, EC 4.2.1.2). Catalysed by fumarate hydratase, class I: CWI35_07950; fumarate hydratase, class II: fumC (CWI35_08995).
(6) Fumarate <=> Succinate. Quinone + Succinate <=> Hydroquinone + Fumarate (R02164, EC 1.3.5.1). Catalysed by succinate dehydrogenase flavoprotein subunit: CWI35_14885; succinate dehydrogenase iron-sulfur subunit: CWI35_14890; succinate dehydrogenase cytochrome b subunit: CWI35_14880.
(7) Succinate <=> Succinyl-CoA. ATP + Succinate + CoA <=> ADP + Orthophosphate + Succinyl-CoA (R00405, EC 6.2.1.5). Catalysed by succinyl-CoA synthetase alpha subunit: CWI35_04215; succinyl-CoA synthetase beta subunit: CWI35_04220.
(8) Succinyl-CoA <=> 2-Oxoglutarate. 2 Reduced ferredoxin + Succinyl-CoA + CO2 + 2 H+ <=> 2 Oxidized ferredoxin + 2-Oxoglutarate + CoA (R01197, EC 1.2.7.11, 1.2.7.3). Catalysed by 2-oxoglutarate/2-oxoacid ferredoxin oxidoreductase subunit alpha: CWI35_03720; 2-oxoglutarate/2-oxoacid ferredoxin oxidoreductase subunit beta: CWI35_03715.
(9) 2-Oxoglutarate <=> Isocitrate. Isocitrate + NADP+ <=> 2-Oxoglutarate + CO2 + NADPH + H+ (R00267, EC 1.1.1.42). Catalysed by isocitrate dehydrogenase: CWI35_14525.
(10) Isocitrate <=> cis-Aconitate. Isocitrate <=> cis-Aconitate + H2O (R01900, EC 4.2.1.3). Catalysed by aconitate hydratase: acnA (CWI35_03480).
(11) cis-Aconitate <=> Citrate. Citrate <=> cis-Aconitate + H2O (R01325, EC 4.2.1.3). Catalysed by aconitate hydratase: acnA.
(12) Citrate <=> (3S)-Citryl-CoA. Reaction R01322. No gene is listed for this step.
(13) (3S)-Citryl-CoA <=> Oxaloacetate + Acetyl-CoA. Reaction R00354. No gene is listed for this step.

Reaction sequence 8 (genes listed for only part of it):
(1) Phenylacetic acid <=> Phenylacetyl-CoA. ATP + Phenylacetic acid + CoA <=> AMP + Diphosphate + Phenylacetyl-CoA (R02539, EC 6.2.1.30). Catalysed by phenylacetate-CoA ligase: paaF (CWI35_00195).
(2) Phenylacetyl-CoA <=> 2-(1,2-Epoxy-1,2-dihydrophenyl)acetyl-CoA. Phenylacetyl-CoA + Oxygen + NADPH + H+ <=> 2-(1,2-Epoxy-1,2-dihydrophenyl)acetyl-CoA + H2O + NADP+ (R09838, EC 1.14.13.149). Catalysed by ring-1,2-phenylacetyl-CoA epoxidase subunit PaaA: CWI35_00200, CWI35_00420; ring-1,2-phenylacetyl-CoA epoxidase subunit PaaB: paaH (CWI35_00205); ring-1,2-phenylacetyl-CoA epoxidase subunit PaaC: paaI (CWI35_00210); ring-1,2-phenylacetyl-CoA epoxidase subunit PaaD: paaJ (CWI35_00215).
(3) 2-(1,2-Epoxy-1,2-dihydrophenyl)acetyl-CoA <=> 2-Oxepin-2(3H)-ylideneacetyl-CoA (R09837, EC 5.3.3.18). Catalysed by 2-(1,2-epoxy-1,2-dihydrophenyl)acetyl-CoA isomerase: CWI35_00230, CWI35_01690.
(4) 2-Oxepin-2(3H)-ylideneacetyl-CoA <=> 3-Oxo-5,6-dehydrosuberyl-CoA semialdehyde. Reaction R09836. No gene is listed for this step.
(5) 3-Oxo-5,6-dehydrosuberyl-CoA semialdehyde <=> 3-Oxo-5,6-dehydrosuberyl-CoA. Reaction R09820. No gene is listed for this step.
(6) 3-Oxo-5,6-dehydrosuberyl-CoA <=> 5-Carboxy-2-pentenoyl-CoA. 3-Oxo-5,6-dehydrosuberyl-CoA + CoA <=> 5-Carboxy-2-pentenoyl-CoA + Acetyl-CoA (R09839, EC 2.3.1.223). Catalysed by 2-(1,2-epoxy-1,2-dihydrophenyl)acetyl-CoA isomerase: CWI35_00230, CWI35_01690.
(7) 5-Carboxy-2-pentenoyl-CoA <=> (3S)-3-Hydroxyadipyl-CoA. 5-Carboxy-2-pentenoyl-CoA + H2O <=> (3S)-3-Hydroxyadipyl-CoA (R06942, EC 4.2.1.17). Catalysed by enoyl-CoA hydratase: CWI35_00225.
(8) (3S)-3-Hydroxyadipyl-CoA <=> 3-Oxoadipyl-CoA. (3S)-3-Hydroxyadipyl-CoA + NAD+ <=> 3-Oxoadipyl-CoA + NADH + H+ (R06941, EC 1.1.1.157). Catalysed by 3-hydroxybutyryl-CoA dehydrogenase: CWI35_00240, CWI35_03625, CWI35_11055.
(9) 3-Oxoadipyl-CoA <=> Succinyl-CoA. Succinyl-CoA + Acetyl-CoA <=> CoA + 3-Oxoadipyl-CoA (R00829, EC 2.3.1.16). Catalysed by acetyl-CoA acyltransferase: CWI35_03620, CWI35_12970, CWI35_14360.

Reaction sequence 9 (genes listed for only part of it):
(1) Oxaloacetate + Propanoyl-CoA <=> 2-Methylcitrate. 2-Methylcitrate + CoA <=> Propanoyl-CoA + Oxaloacetate + H2O (R00931, EC 2.3.3.5). Catalysed by 2-methylcitrate synthase: CWI35_14520.
(2) 2-Methylcitrate <=> 2-Methyl-trans-aconitate. Reaction R11263. No gene is listed for this step.
(3) 2-Methyl-trans-aconitate <=> (Z)-But-2-ene-1,2,3-tricarboxylate. Reaction R11264. No gene is listed for this step.
(4) (Z)-But-2-ene-1,2,3-tricarboxylate <=> (2S,3R)-3-Hydroxybutane-1,2,3-tricarboxylate. (2S,3R)-3-Hydroxybutane-1,2,3-tricarboxylate <=> (Z)-But-2-ene-1,2,3-tricarboxylate + H2O (R04425, EC 4.2.1.99). Catalysed by aconitate hydratase A / 2-methylisocitrate dehydratase: acnA.
(5) (2S,3R)-3-Hydroxybutane-1,2,3-tricarboxylate <=> Succinate. (2S,3R)-3-Hydroxybutane-1,2,3-tricarboxylate <=> Pyruvate + Succinate (R00409, EC 4.1.3.30). Catalysed by isocitrate/methylisocitrate lyase: CWI35_06785.
(6) Succinate <=> Fumarate. Reaction R02164 (CWI35_14885, CWI35_14890, CWI35_14880), as in step 6 of reaction sequence 7.
(7) Fumarate <=> (S)-Malate. Reaction R01082 (CWI35_07950, fumC), as in step 5 of reaction sequence 7.
(8) (S)-Malate <=> Oxaloacetate. Reaction R00342 (mdh), as in step 4 of reaction sequence 7. Alternatively: (S)-Malate + Quinone <=> Oxaloacetate + Hydroquinone (R00361, EC 1.1.5.4). Catalysed by malate dehydrogenase (quinone): CWI35_03205.

Reaction sequence 10 (genes listed for only part of it):
(1) 3,4-Dihydroxyphenylacetate <=> 2-Hydroxy-5-carboxymethylmuconate semialdehyde. Reaction R03303. No gene is listed for this step.
(2) 2-Hydroxy-5-carboxymethylmuconate semialdehyde <=> 5-Carboxymethyl-2-hydroxymuconate. 2-Hydroxy-5-carboxymethylmuconate semialdehyde + NAD+ + H2O <=> 5-Carboxymethyl-2-hydroxymuconate + NADH + H+ (R04418, EC 1.2.1.60). Catalysed by 5-carboxymethyl-2-hydroxymuconic-semialdehyde dehydrogenase: hpaE (CWI35_12875).
(3) 5-Carboxymethyl-2-hydroxymuconate <=> 5-Carboxy-2-oxohept-3-enedioate (R04379, EC 5.3.3.10). Catalysed by 5-carboxymethyl-2-hydroxymuconate isomerase: CWI35_12870.
(4) 5-Carboxy-2-oxohept-3-enedioate <=> 2-Hydroxyhepta-2,4-dienedioate. 5-Carboxy-2-oxohept-3-enedioate <=> 2-Hydroxyhepta-2,4-dienedioate + CO2 (R04380, EC 4.1.1.68). Catalysed by 5-oxopent-3-ene-1,2,5-tricarboxylate decarboxylase / 2-hydroxyhepta-2,4-diene-1,7-dioate isomerase: CWI35_12860, CWI35_12865.
(5) 2-Hydroxyhepta-2,4-dienedioate <=> 2-Oxohept-3-enedioate. 2-Oxohept-3-enedioate <=> 2-Hydroxyhepta-2,4-dienedioate (R04134, EC 5.3.3.-). Catalysed by 5-oxopent-3-ene-1,2,5-tricarboxylate decarboxylase / 2-hydroxyhepta-2,4-diene-1,7-dioate isomerase: CWI35_12860, CWI35_12865.

Further reactions:
Acetyl-CoA <=> Malonyl-CoA. ATP + Acetyl-CoA + HCO3- <=> ADP + Orthophosphate + Malonyl-CoA (R00742, EC 6.4.1.2). Catalysed by acetyl-CoA carboxylase, biotin carboxylase subunit: accC (CWI35_02140), accC (CWI35_16420); acetyl-CoA carboxylase carboxyl transferase subunit alpha: CWI35_14495; acetyl-CoA carboxylase carboxyl transferase subunit beta: CWI35_14490; acetyl-CoA carboxylase biotin carboxyl carrier protein: CWI35_02135, accB (CWI35_16415).
3-Hydroxypropionyl-CoA <=> Propenoyl-CoA. 3-Hydroxypropionyl-CoA <=> Propenoyl-CoA + H2O (R03045, EC 4.2.1.17). Catalysed by enoyl-CoA hydratase: CWI35_00225.
Propenoyl-CoA <=> Propanoyl-CoA. Propanoyl-CoA + NADP+ <=> Propenoyl-CoA + NADPH + H+ (R00919, EC 1.3.1.-). Catalysed by acrylyl-CoA reductase (NADPH): CWI35_03080.
Propanoyl-CoA <=> (S)-Methylmalonyl-CoA. ATP + Propanoyl-CoA + HCO3- <=> ADP + Orthophosphate + (S)-Methylmalonyl-CoA (R01859, EC 6.4.1.3). Catalysed by propionyl-CoA carboxylase beta subunit: CWI35_16680.
(S)-Methylmalonyl-CoA <=> (R)-Methylmalonyl-CoA. (R)-Methylmalonyl-CoA <=> (S)-Methylmalonyl-CoA (R02765, EC 5.1.99.1). Catalysed by methylmalonyl-CoA/ethylmalonyl-CoA epimerase: mce (CWI35_16675).
(R)-Methylmalonyl-CoA <=> Succinyl-CoA (R00833, EC 5.4.99.2). Catalysed by methylmalonyl-CoA mutase: CWI35_16565, CWI35_16570.
Crotonoyl-CoA <=> (S)-3-Hydroxybutanoyl-CoA. (S)-3-Hydroxybutanoyl-CoA <=> Crotonoyl-CoA + H2O (R03026, EC 4.2.1.17). Catalysed by enoyl-CoA hydratase: CWI35_00225; enoyl-CoA hydratase: CWI35_14780.
(S)-3-Hydroxybutanoyl-CoA <=> Acetoacetyl-CoA. (S)-3-Hydroxybutanoyl-CoA + NAD+ <=> Acetoacetyl-CoA + NADH + H+ (R01975, EC 1.1.1.35). Catalysed by 3-hydroxyacyl-CoA dehydrogenase: CWI35_12965.
Acetoacetyl-CoA <=> Acetyl-CoA. 2 Acetyl-CoA <=> CoA + Acetoacetyl-CoA (R00238, EC 2.3.1.16, 2.3.1.9). Catalysed by acetyl-CoA C-acetyltransferase: CWI35_01805, CWI35_11045; acetyl-CoA acyltransferase: CWI35_03620, CWI35_12970, CWI35_14360.
2-Hydroxymuconate <=> gamma-Oxalocrotonate (R03966, EC 5.3.2.6). Catalysed by 4-oxalocrotonate tautomerase: CWI35_10985.
2-Hydroxy-5-methyl-cis,cis-muconate <=> 2-Oxo-5-methyl-cis-muconate (R05389, EC 5.3.2.6). Catalysed by 4-oxalocrotonate tautomerase: CWI35_10985.
(R)-3-Hydroxybutanoyl-CoA <=> Crotonoyl-CoA. (R)-3-Hydroxybutanoyl-CoA <=> Crotonoyl-CoA + H2O (R03027, EC 4.2.1.55). Catalysed by 3-hydroxybutyryl-CoA dehydratase: CWI35_14535, CWI35_17870.
(2S)-Ethylmalonyl-CoA <=> (2R)-Ethylmalonyl-CoA (R09979, EC 5.1.99.1). Catalysed by methylmalonyl-CoA/ethylmalonyl-CoA epimerase: mce.
Oxaloacetate + Acetyl-CoA <=> Citrate. Citrate + CoA <=> Acetyl-CoA + H2O + Oxaloacetate (R00351, EC 2.3.3.1, 2.3.3.5). Catalysed by citrate synthase: CWI35_14520.
Isocitrate <=> Oxalosuccinate. Isocitrate + NADP+ <=> Oxalosuccinate + NADPH + H+ (R01899, EC 1.1.1.42). Catalysed by isocitrate dehydrogenase: CWI35_14525.
Oxalosuccinate <=> 2-Oxoglutarate. Oxalosuccinate <=> 2-Oxoglutarate + CO2 (R00268, EC 1.1.1.42). Catalysed by isocitrate dehydrogenase: CWI35_14525.
2-Oxoglutarate <=> L-Glutamate. L-Glutamate + NADP+ + H2O <=> 2-Oxoglutarate + Ammonia + NADPH + H+ (R00248, EC 1.4.1.13). Catalysed by glutamate synthase (NADPH) large chain: CWI35_03070; glutamate synthase (NADPH) small chain: CWI35_03065.
(S)-2-Hydroxyglutarate <=> 2-Oxoglutarate. (S)-2-Hydroxyglutarate + Quinone <=> 2-Oxoglutarate + Hydroquinone (R12217, EC 1.1.5.13). Catalysed by (S)-2-hydroxyglutarate dehydrogenase: CWI35_00370.
Glycine <=> L-Serine. 5,10-Methylenetetrahydrofolate + Glycine + H2O <=> Tetrahydrofolate + L-Serine (R00945, EC 2.1.2.1). Catalysed by glycine hydroxymethyltransferase: CWI35_11195.
Hydroxypyruvate <=> D-Glycerate. D-Glycerate + NAD+ <=> Hydroxypyruvate + NADH + H+ (R01388, EC 1.1.1.26). Catalysed by glyoxylate reductase: CWI35_13170.
D-Glycerate <=> 2-Phospho-D-glycerate. D-Glycerate + ATP <=> 2-Phospho-D-glycerate + ADP (R08572, EC 2.7.1.165). Catalysed by glycerate 2-kinase: CWI35_10720.
2-Phospho-D-glycerate <=> Phosphoenolpyruvate. 2-Phospho-D-glycerate <=> Phosphoenolpyruvate + H2O (R00658, EC 4.2.1.11). Catalysed by enolase 1/2/3: CWI35_12705.
Acetate <=> Acetyl-CoA. ATP + Acetate + CoA <=> AMP + Diphosphate + Acetyl-CoA (R00235, EC 6.2.1.1). Catalysed by acetyl-CoA synthetase: CWI35_14210, CWI35_14275, CWI35_14410.
10-Formyltetrahydrofolate <=> 5,10-Methenyltetrahydrofolate. 5,10-Methenyltetrahydrofolate + H2O <=> 10-Formyltetrahydrofolate + H+ (R01655, EC 3.5.4.9). Catalysed by methylenetetrahydrofolate dehydrogenase (NADP+) / methenyltetrahydrofolate cyclohydrolase: CWI35_16435.
5,10-Methenyltetrahydrofolate <=> 5,10-Methylenetetrahydrofolate. 5,10-Methylenetetrahydrofolate + NADP+ <=> 5,10-Methenyltetrahydrofolate + NADPH (R01220, EC 1.5.1.5). Catalysed by methylenetetrahydrofolate dehydrogenase (NADP+) / methenyltetrahydrofolate cyclohydrolase: CWI35_16435.
5,10-Methylenetetrahydrofolate <=> 5-Methyltetrahydrofolate. 5-Methyltetrahydrofolate + NAD+ <=> 5,10-Methylenetetrahydrofolate + NADH + H+ (R07168, EC 1.5.1.54). Catalysed by methionine synthase / methylenetetrahydrofolate reductase (NADH): CWI35_06565.
(2R)-O-Phospho-3-sulfolactate <=> (2R)-3-Sulfolactate. (2R)-O-Phospho-3-sulfolactate + H2O <=> (2R)-3-Sulfolactate + Orthophosphate (R05789, EC 3.1.3.71). Catalysed by 2-phosphosulfolactate phosphatase: CWI35_05055.
(2R)-3-Sulfolactate <=> 3-Sulfopyruvate. (2R)-3-Sulfolactate + NAD+ <=> 3-Sulfopyruvate + NADH + H+ (R07136, EC 1.1.1.37). Catalysed by malate dehydrogenase: mdh.
L-Aspartate <=> 4-Phospho-L-aspartate. ATP + L-Aspartate <=> ADP + 4-Phospho-L-aspartate (R00480, EC 2.7.2.4). Catalysed by aspartate kinase: CWI35_03865, CWI35_11930.
4-Phospho-L-aspartate <=> L-Aspartate 4-semialdehyde. L-Aspartate 4-semialdehyde + Orthophosphate + NADP+ <=> 4-Phospho-L-aspartate + NADPH + H+ (R02291, EC 1.2.1.11). Catalysed by aspartate-semialdehyde dehydrogenase: asd (CWI35_03870).

Name of this pathway: Microbial metabolism in diverse environments - Bacillus caldolyticus
KEGG pathway bcal01120
Class: Pathway map
